Listeria_monocytogenes_J0161_SEED_model (yw595/SEED): Histidine Biosynthesis
Organism: Listeria monocytogenes J0161
9 reactions and 10 genes.

1. 5-Amino-2-oxopentanoate:2-oxoglutarate aminotransferase (rxn02320), EC 2.6.1.9
   2-Oxoglutarate + L-histidinol-phosphate <-> L-Glutamate + imidazole acetol-phosphate  (cytosol)
   Genes: peg.133

2. L-Histidinol-phosphate phosphohydrolase (rxn02160), EC 3.1.3.15
   H2O + L-histidinol-phosphate -> Phosphate + H+ + L-Histidinol  (cytosol)
   Genes: peg.1604

3. L-Histidinol:NAD+ oxidoreductase (rxn02159), EC 1.1.1.23
   NAD + L-Histidinol <-> NADH + H+ + L-Histidinal  (cytosol)
   Genes: peg.1601

4. L-Histidinal:NAD+ oxidoreductase (rxn00863), EC 1.1.1.23
   H2O + NAD + L-Histidinal <-> NADH + 2 H+ + L-Histidine  (cytosol)
   Genes: peg.1601

5. 1-(5-Phospho-D-ribosyl)-ATP:pyrophosphate phosphoribosyl-transferase (rxn00789), EC 2.4.2.17
   ATP + PRPP -> PPi + Phosphoribosyl-ATP  (cytosol)
   Genes: peg.1602 and peg.1603

6. Phosphoribosyl-ATP pyrophosphohydrolase (rxn02834), EC 3.6.1.31
   H2O + Phosphoribosyl-ATP -> PPi + Phosphoribosyl-AMP  (cytosol)
   Genes: peg.1595 and peg.1596

7. 1-(5-phospho-D-ribosyl)-AMP 1,6-hydrolase (rxn02835), EC 3.5.4.19
   H2O + Phosphoribosyl-AMP <-> phosphoribosylformiminoaicar-phosphate  (cytosol)
   Genes: peg.1595 and peg.1596

8. Imidazole-glycerol-3-phosphate synthase (rxn03135), EC 2.4.2.-, 4.1.3.-, 4.3.2.10
   L-Glutamine + phosphoribulosylformimino-AICAR-phosphate -> L-Glutamate + H+ + D-erythro-imidazol-glycerol-phosphate + AICAR  (cytosol)
   Genes: peg.1597 and peg.1599

9. D-erythro-1-(Imidazol-4-yl)glycerol 3-phosphate hydro-lyase (rxn02473), EC 4.2.1.19
   D-erythro-imidazol-glycerol-phosphate -> H2O + imidazole acetol-phosphate  (cytosol)
   Genes: peg.1600